# Metabolic pathways - Burkholderia sp. MS389 (part 5 of 10)
KEGG pathway burm01100
Organism: Burkholderia sp. MS389 (Prokaryotes > Bacteria > Betaproteobacteria > Burkholderia)
Derived from the reference map by orthology, which does not show that the pathway is active here.
Only part of this genome's gene assignments is listed here.

Cobalamin biosynthesis, anaerobic, uroporphyrinogen III => sirohydrochlorin => cobyrinate a,c-diamide (module M00924, partly present):
13) Cobyrinate <=> Cob(II)yrinate a,c diamide. Cobyrinate + 2 L-Glutamine + 2 ATP + 2 H2O <=> Cob(II)yrinate a,c diamide + 2 L-Glutamate + 2 ADP + 2 Orthophosphate (R05815, EC 6.3.5.11). Catalysed by cobyrinic acid a,c-diamide synthase: GJG85_08405.

Cobalamin biosynthesis, aerobic, uroporphyrinogen III => precorrin 2 => cobyrinate a,c-diamide (module M00925, partly present):
1) Uroporphyrinogen III <=> Precorrin 2. Reaction R03194 (cobA, hemDX), as in step 1 of module M00924.
2) Precorrin 2 <=> Precorrin 3A. S-Adenosyl-L-methionine + Precorrin 2 <=> S-Adenosyl-L-homocysteine + Precorrin 3A + H+ (R03948, EC 2.1.1.130). Catalysed by precorrin-2/cobalt-factor-2 C20-methyltransferase: GJG85_08510.
3) Precorrin 3A <=> Precorrin 3B. Precorrin 3A + Oxygen + NADH + H+ <=> Precorrin 3B + NAD+ + H2O (R05217, EC 1.14.13.83). Catalysed by precorrin-3B synthase: cobG (GJG85_08520).
4) Precorrin 3B <=> Precorrin 4. S-Adenosyl-L-methionine + Precorrin 3B <=> S-Adenosyl-L-homocysteine + Precorrin 4 (R05180, EC 2.1.1.131). Catalysed by cobalt-precorrin 5A hydrolase / cobalt-factor III methyltransferase / precorrin-3B C17-methyltransferase: cobJ.
5) Precorrin 4 <=> Precorrin 5. S-Adenosyl-L-methionine + Precorrin 4 <=> S-Adenosyl-L-homocysteine + Precorrin 5 (R05181, EC 2.1.1.133). Catalysed by precorrin-4/cobalt-precorrin-4 C11-methyltransferase: cobM.
6) Precorrin 5 <=> Precorrin 6X. Reaction R05219.
7) Precorrin 6X <=> Precorrin 6Y. Precorrin 6Y + NADP+ <=> Precorrin 6X + NADPH + H+ (R05150, EC 1.3.1.54). Catalysed by precorrin-6A/cobalt-precorrin-6A reductase: GJG85_08535.
8) Precorrin 6Y <=> Precorrin 8X. 2 S-Adenosyl-L-methionine + Precorrin 6Y <=> 2 S-Adenosyl-L-homocysteine + Precorrin 8X + CO2 (R05149, EC 2.1.1.132). Catalysed by precorrin-6B C5,15-methyltransferase / cobalt-precorrin-6B C5,C15-methyltransferase: cbiE.
9) Precorrin 8X <=> Hydrogenobyrinate (R05177, EC 5.4.99.61). Catalysed by precorrin-8X/cobalt-precorrin-8 methylmutase: GJG85_08515.
10) Hydrogenobyrinate <=> Hydrogenobyrinate a,c diamide. Hydrogenobyrinate + 2 L-Glutamine + 2 ATP + 2 H2O <=> Hydrogenobyrinate a,c diamide + 2 Orthophosphate + 2 L-Glutamate + 2 ADP (R05224, EC 6.3.5.9). Catalysed by cobyrinic acid a,c-diamide synthase: GJG85_08405.
11) Hydrogenobyrinate a,c diamide <=> Cob(II)yrinate a,c diamide. Hydrogenobyrinate a,c diamide + Cobalt ion + ATP + H2O <=> Cob(II)yrinate a,c diamide + Orthophosphate + ADP + H+ (R05227, EC 6.6.1.2). Catalysed by cobaltochelatase CobN: cobN (GJG85_08440).

KDO2-lipid A biosynthesis, Raetz pathway, LpxL-LpxM type (module M00060, partly present):
1) UDP-N-acetyl-alpha-D-glucosamine <=> UDP-3-O-(3-hydroxytetradecanoyl)-N-acetylglucosamine. (3R)-3-Hydroxytetradecanoyl-[acyl-carrier protein] + UDP-N-acetyl-alpha-D-glucosamine <=> Acyl-carrier protein + UDP-3-O-(3-hydroxytetradecanoyl)-N-acetylglucosamine (R04567, EC 2.3.1.129). Catalysed by UDP-N-acetylglucosamine acyltransferase: lpxA (GJG85_10585).
2) UDP-3-O-(3-hydroxytetradecanoyl)-N-acetylglucosamine <=> UDP-3-O-(3-hydroxytetradecanoyl)-D-glucosamine. UDP-3-O-(3-hydroxytetradecanoyl)-N-acetylglucosamine + H2O <=> UDP-3-O-(3-hydroxytetradecanoyl)-D-glucosamine + Acetate (R04587, EC 3.5.1.108). Catalysed by UDP-3-O-[3-hydroxymyristoyl] N-acetylglucosamine deacetylase: GJG85_02895.
3) UDP-3-O-(3-hydroxytetradecanoyl)-D-glucosamine <=> UDP-2,3-bis(3-hydroxytetradecanoyl)glucosamine. UDP-3-O-(3-hydroxytetradecanoyl)-D-glucosamine + (3R)-3-Hydroxytetradecanoyl-[acyl-carrier protein] <=> UDP-2,3-bis(3-hydroxytetradecanoyl)glucosamine + Acyl-carrier protein (R04550, EC 2.3.1.191). Catalysed by UDP-3-O-[3-hydroxymyristoyl] glucosamine N-acyltransferase: lpxD (GJG85_10595).
4) UDP-2,3-bis(3-hydroxytetradecanoyl)glucosamine <=> Lipid X. UDP-2,3-bis(3-hydroxytetradecanoyl)glucosamine + H2O <=> UMP + Lipid X (R04549, EC 3.6.1.54). Catalysed by UDP-2,3-diacylglucosamine hydrolase: GJG85_11100.
5) UDP-2,3-bis(3-hydroxytetradecanoyl)glucosamine + Lipid X <=> Lipid A disaccharide. UDP-2,3-bis(3-hydroxytetradecanoyl)glucosamine + Lipid X <=> UDP + Lipid A disaccharide (R04606, EC 2.4.1.182). Catalysed by lipid-A-disaccharide synthase: lpxB (GJG85_10580).
6) Lipid A disaccharide <=> 2,3,2'3'-Tetrakis(3-hydroxytetradecanoyl)-D-glucosaminyl-1,6-beta-D-glucosamine 1,4'-bisphosphate. ATP + Lipid A disaccharide <=> ADP + 2,3,2'3'-Tetrakis(3-hydroxytetradecanoyl)-D-glucosaminyl-1,6-beta-D-glucosamine 1,4'-bisphosphate (R04657, EC 2.7.1.130). Catalysed by tetraacyldisaccharide 4'-kinase: GJG85_13550.
7) 2,3,2'3'-Tetrakis(3-hydroxytetradecanoyl)-D-glucosaminyl-1,6-beta-D-glucosamine 1,4'-bisphosphate <=> 3-Deoxy-D-manno-octulosonyl-lipid IV(A). 2,3,2'3'-Tetrakis(3-hydroxytetradecanoyl)-D-glucosaminyl-1,6-beta-D-glucosamine 1,4'-bisphosphate + CMP-3-deoxy-D-manno-octulosonate <=> 3-Deoxy-D-manno-octulosonyl-lipid IV(A) + CMP (R04658, EC 2.4.99.12). Catalysed by 3-deoxy-D-manno-octulosonic-acid transferase: GJG85_04490.
8) 3-Deoxy-D-manno-octulosonyl-lipid IV(A) <=> KDO2-lipid IVA. 3-Deoxy-D-manno-octulosonyl-lipid IV(A) + CMP-3-deoxy-D-manno-octulosonate <=> KDO2-lipid IVA + CMP (R05074, EC 2.4.99.13). Catalysed by 3-deoxy-D-manno-octulosonic-acid transferase: GJG85_04490.
9) KDO2-lipid IVA <=> Lauroyl-KDO2-lipid IV(A). Dodecanoyl-[acyl-carrier protein] + KDO2-lipid IVA <=> Lauroyl-KDO2-lipid IV(A) + Acyl-carrier protein (R05146, EC 2.3.1.241). Catalysed by Kdo2-lipid IVA lauroyltransferase/acyltransferase: GJG85_16340.
10) Lauroyl-KDO2-lipid IV(A) <=> KDO2-lipid A. Reaction R05075.

Methionine biosynthesis, aspartate => homoserine => methionine (module M00017, partly present):
1) L-Aspartate <=> 4-Phospho-L-aspartate. Reaction R00480 (GJG85_11060), as in step 1 of module M00016.
2) 4-Phospho-L-aspartate <=> L-Aspartate 4-semialdehyde. Reaction R02291 (asd), as in step 2 of module M00016.
3) L-Aspartate 4-semialdehyde <=> L-Homoserine. Reaction R01773 (GJG85_09555), as in step 3 of module M00018. Alternatively: Reaction R01775 (GJG85_09555), as in step 3 of module M00018.
4) L-Homoserine <=> O-Succinyl-L-homoserine. Succinyl-CoA + L-Homoserine <=> CoA + O-Succinyl-L-homoserine (R01777, EC 2.3.1.46). Catalysed by homoserine O-acetyltransferase/O-succinyltransferase: GJG85_16450.
5) O-Succinyl-L-homoserine <=> L-Cystathionine. Reaction R03260.
6) From the product of step 3: L-Homoserine <=> O-Phospho-L-homoserine. Reaction R01771 (GJG85_28705), as in step 4 of module M00018.
7) O-Phospho-L-homoserine <=> L-Cystathionine. Reaction R13363.
8) L-Cystathionine <=> L-Homocysteine. L-Cystathionine + H2O <=> L-Homocysteine + Ammonia + Pyruvate (R01286, EC 4.4.1.13). Catalysed by cysteine-S-conjugate beta-lyase: metC (GJG85_08730), GJG85_09175.
9) L-Homocysteine <=> L-Methionine. 5-Methyltetrahydrofolate + L-Homocysteine <=> Tetrahydrofolate + L-Methionine (R00946, EC 2.1.1.13). Catalysed by 5-methyltetrahydrofolate--homocysteine methyltransferase: GJG85_15420, metH (GJG85_15425). Alternatively: 5-Methyltetrahydropteroyltri-L-glutamate + L-Homocysteine <=> Tetrahydropteroyltri-L-glutamate + L-Methionine (R04405, EC 2.1.1.14). Catalysed by 5-methyltetrahydropteroyltriglutamate--homocysteine methyltransferase: metE (GJG85_23555).

Reductive citrate cycle (Arnon-Buchanan cycle) (module M00173, partly present):
1) Acetyl-CoA <=> Pyruvate. Reaction R01196 or R10866.
2) Pyruvate <=> Phosphoenolpyruvate. ATP + Pyruvate + H2O <=> AMP + Phosphoenolpyruvate + Orthophosphate (R00199, EC 2.7.9.2). Catalysed by pyruvate, water dikinase: ppsA (GJG85_10560).
3) Phosphoenolpyruvate <=> Oxaloacetate. Orthophosphate + Oxaloacetate <=> H2O + Phosphoenolpyruvate + CO2 (R00345, EC 4.1.1.31). Catalysed by phosphoenolpyruvate carboxylase: GJG85_12845.
4) Oxaloacetate <=> (S)-Malate. Reaction R00342 (GJG85_29065), as in step 10 of module M00009.
5) (S)-Malate <=> Fumarate. Reaction R01082 (GJG85_11690, fumC), as in step 9 of module M00009.
6) Fumarate <=> Succinate. Reaction R02164 (GJG85_29085, GJG85_29090, GJG85_33535, sdhC, sdhD), as in step 8 of module M00009.
7) Succinate <=> Succinyl-CoA. Reaction R00405 (sucD, sucC), as in step 7 of module M00009.
8) Succinyl-CoA <=> 2-Oxoglutarate. Reaction R01197.
9) 2-Oxoglutarate <=> Isocitrate. Reaction R00267 (GJG85_13445, GJG85_13450), as in step 3 of module M00009.
10) Isocitrate <=> cis-Aconitate. Reaction R01900 (acnB, acnA), as in step 2 of module M00009.
11) cis-Aconitate <=> Citrate. Reaction R01325 (acnB, acnA), as in step 2 of module M00009.
12) Citrate <=> (3S)-Citryl-CoA. Reaction R01322.
13) (3S)-Citryl-CoA <=> Oxaloacetate + Acetyl-CoA. Reaction R00354.

Pimeloyl-ACP biosynthesis, BioC-BioH pathway, malonyl-ACP => pimeloyl-ACP (module M00572, partly present):
1) Malonyl-[acyl-carrier protein] <=> Malonyl-[acp] methyl ester. S-Adenosyl-L-methionine + Malonyl-[acyl-carrier protein] <=> S-Adenosyl-L-homocysteine + Malonyl-[acp] methyl ester (R09543, EC 2.1.1.197). Catalysed by malonyl-CoA O-methyltransferase: GJG85_15085.
2) Malonyl-[acp] methyl ester <=> 3-Ketoglutaryl-[acp] methyl ester. Malonyl-[acp] methyl ester + Malonyl-[acyl-carrier protein] <=> 3-Ketoglutaryl-[acp] methyl ester + CO2 + Acyl-carrier protein (R10115, EC 2.3.1.179, 2.3.1.41). Catalysed by 3-oxoacyl-[acyl-carrier-protein] synthase I: GJG85_07115, GJG85_10970, GJG85_10990, GJG85_14675; 3-oxoacyl-[acyl-carrier-protein] synthase II: fabF, GJG85_10975.
3) 3-Ketoglutaryl-[acp] methyl ester <=> 3-Hydroxyglutaryl-[acp] methyl ester. 3-Ketoglutaryl-[acp] methyl ester + NADPH + H+ <=> 3-Hydroxyglutaryl-[acp] methyl ester + NADP+ (R10116, EC 1.1.1.100). Catalysed by 3-oxoacyl-[acyl-carrier protein] reductase: fabG, GJG85_07110, GJG85_12210, GJG85_12630, GJG85_12810, GJG85_13230, GJG85_20965, GJG85_27365, GJG85_29450, GJG85_29510, GJG85_29690.
4) 3-Hydroxyglutaryl-[acp] methyl ester <=> Enoylglutaryl-[acp] methyl ester. 3-Hydroxyglutaryl-[acp] methyl ester <=> Enoylglutaryl-[acp] methyl ester + H2O (R10117, EC 4.2.1.59). Catalysed by 3-hydroxyacyl-[acyl-carrier-protein] dehydratase: fabZ.
5) Enoylglutaryl-[acp] methyl ester <=> Glutaryl-[acp] methyl ester. Enoylglutaryl-[acp] methyl ester + NADPH + H+ <=> Glutaryl-[acp] methyl ester + NADP+ (R10118, EC 1.3.1.10). Catalysed by enoyl-[acyl-carrier protein] reductase I: fabI.
6) Glutaryl-[acp] methyl ester <=> 3-Ketopimeloyl-[acp] methyl ester. Glutaryl-[acp] methyl ester + Malonyl-[acyl-carrier protein] <=> 3-Ketopimeloyl-[acp] methyl ester + CO2 + Acyl-carrier protein (R10119, EC 2.3.1.179, 2.3.1.41). Catalysed by 3-oxoacyl-[acyl-carrier-protein] synthase I: GJG85_07115, GJG85_10970, GJG85_10990, GJG85_14675; 3-oxoacyl-[acyl-carrier-protein] synthase II: fabF, GJG85_10975.
7) 3-Ketopimeloyl-[acp] methyl ester <=> 3-Hydroxypimeloyl-[acp] methyl ester. 3-Ketopimeloyl-[acp] methyl ester + NADPH + H+ <=> 3-Hydroxypimeloyl-[acp] methyl ester + NADP+ (R10120, EC 1.1.1.100). Catalysed by 3-oxoacyl-[acyl-carrier protein] reductase: fabG, GJG85_07110, GJG85_12210, GJG85_12630, GJG85_12810, GJG85_13230, GJG85_20965, GJG85_27365, GJG85_29450, GJG85_29510, GJG85_29690.
8) 3-Hydroxypimeloyl-[acp] methyl ester <=> Enoylpimeloyl-[acp] methyl ester. 3-Hydroxypimeloyl-[acp] methyl ester <=> Enoylpimeloyl-[acp] methyl ester + H2O (R10121, EC 4.2.1.59). Catalysed by 3-hydroxyacyl-[acyl-carrier-protein] dehydratase: fabZ.
9) Enoylpimeloyl-[acp] methyl ester <=> Pimeloyl-[acyl-carrier protein] methyl ester. Enoylpimeloyl-[acp] methyl ester + NADPH + H+ <=> Pimeloyl-[acyl-carrier protein] methyl ester + NADP+ (R10122, EC 1.3.1.10). Catalysed by enoyl-[acyl-carrier protein] reductase I: fabI.
10) Pimeloyl-[acyl-carrier protein] methyl ester <=> Pimeloyl-[acyl-carrier protein]. Reaction R09725.

C5 isoprenoid biosynthesis, non-mevalonate pathway (module M00096, partly present):
1) D-Glyceraldehyde 3-phosphate + Pyruvate <=> 1-Deoxy-D-xylulose 5-phosphate. Pyruvate + D-Glyceraldehyde 3-phosphate <=> 1-Deoxy-D-xylulose 5-phosphate + CO2 (R05636, EC 2.2.1.7). Catalysed by 1-deoxy-D-xylulose-5-phosphate synthase: GJG85_28800.
2) 1-Deoxy-D-xylulose 5-phosphate <=> 2-C-Methyl-D-erythritol 4-phosphate. 2-C-Methyl-D-erythritol 4-phosphate + NADP+ <=> 1-Deoxy-D-xylulose 5-phosphate + NADPH + H+ (R05688, EC 1.1.1.267). Catalysed by 1-deoxy-D-xylulose-5-phosphate reductoisomerase: GJG85_10615.
3) 2-C-Methyl-D-erythritol 4-phosphate <=> 4-(Cytidine 5'-diphospho)-2-C-methyl-D-erythritol. 2-C-Methyl-D-erythritol 4-phosphate + CTP <=> 4-(Cytidine 5'-diphospho)-2-C-methyl-D-erythritol + Diphosphate (R05633, EC 2.7.7.60). Catalysed by 2-C-methyl-D-erythritol 4-phosphate cytidylyltransferase: GJG85_10285.
4) 4-(Cytidine 5'-diphospho)-2-C-methyl-D-erythritol <=> 2-Phospho-4-(cytidine 5'-diphospho)-2-C-methyl-D-erythritol. 4-(Cytidine 5'-diphospho)-2-C-methyl-D-erythritol + ATP <=> 2-Phospho-4-(cytidine 5'-diphospho)-2-C-methyl-D-erythritol + ADP (R05634, EC 2.7.1.148). Catalysed by 4-diphosphocytidyl-2-C-methyl-D-erythritol kinase: ispE (GJG85_14850).
5) 2-Phospho-4-(cytidine 5'-diphospho)-2-C-methyl-D-erythritol <=> 2-C-Methyl-D-erythritol 2,4-cyclodiphosphate. 2-Phospho-4-(cytidine 5'-diphospho)-2-C-methyl-D-erythritol <=> 2-C-Methyl-D-erythritol 2,4-cyclodiphosphate + CMP (R05637, EC 4.6.1.12). Catalysed by 2-C-methyl-D-erythritol 2,4-cyclodiphosphate synthase: GJG85_10280.
6) 2-C-Methyl-D-erythritol 2,4-cyclodiphosphate <=> 1-Hydroxy-2-methyl-2-butenyl 4-diphosphate. 2-C-Methyl-D-erythritol 2,4-cyclodiphosphate + 2 Reduced ferredoxin <=> 1-Hydroxy-2-methyl-2-butenyl 4-diphosphate + H2O + 2 Oxidized ferredoxin (R08689, EC 1.17.7.1). Catalysed by (E)-4-hydroxy-3-methylbut-2-enyl-diphosphate synthase: ispG (GJG85_09340). Alternatively: 1-Hydroxy-2-methyl-2-butenyl 4-diphosphate + H2O + Oxidized flavodoxin <=> 2-C-Methyl-D-erythritol 2,4-cyclodiphosphate + Reduced flavodoxin (R10859, EC 1.17.7.3). Catalysed by (E)-4-hydroxy-3-methylbut-2-enyl-diphosphate synthase: ispG.
7) 1-Hydroxy-2-methyl-2-butenyl 4-diphosphate <=> Isopentenyl diphosphate. 1-Hydroxy-2-methyl-2-butenyl 4-diphosphate + 2 Reduced ferredoxin + 2 H+ <=> Isopentenyl diphosphate + 2 Oxidized ferredoxin + H2O (R05884, EC 1.17.7.4). Catalysed by 4-hydroxy-3-methylbut-2-en-1-yl diphosphate reductase: ispH (GJG85_13330), ispH (GJG85_24935).
8) Isopentenyl diphosphate <=> Dimethylallyl diphosphate. Reaction R01123.

De novo pyrimidine biosynthesis, glutamine (+ PRPP) => UMP (module M00051, partly present):
1) L-Glutamine <=> Carbamoyl phosphate. 2 ATP + L-Glutamine + HCO3- + H2O <=> 2 ADP + Orthophosphate + L-Glutamate + Carbamoyl phosphate (R00575, EC 6.3.5.5). Catalysed by carbamoyl-phosphate synthase large subunit: carB (GJG85_06405); carbamoyl-phosphate synthase small subunit: carA (GJG85_06395).
2) Carbamoyl phosphate <=> N-Carbamoyl-L-aspartate. Carbamoyl phosphate + L-Aspartate <=> Orthophosphate + N-Carbamoyl-L-aspartate (R01397, EC 2.1.3.2). Catalysed by aspartate carbamoyltransferase catalytic subunit: GJG85_04325, GJG85_20995.
3) N-Carbamoyl-L-aspartate <=> (S)-Dihydroorotate. (S)-Dihydroorotate + H2O <=> N-Carbamoyl-L-aspartate (R01993, EC 3.5.2.3). Catalysed by dihydroorotase: pyrC (GJG85_03435), GJG85_04330.
4) (S)-Dihydroorotate <=> Orotate. (S)-Dihydroorotate + Quinone <=> Orotate + Hydroquinone (R01868, EC 1.3.5.2). Catalysed by dihydroorotate dehydrogenase: GJG85_07930. Alternatively: (S)-Dihydroorotate + NAD+ <=> Orotate + H+ + NADH (R01869, EC 1.3.1.14). Catalysed by dihydroorotate dehydrogenase (NAD+) catalytic subunit: GJG85_30155.
5) Orotate + 5-Phospho-alpha-D-ribose 1-diphosphate <=> Orotidine 5'-phosphate. Orotidine 5'-phosphate + Diphosphate <=> Orotate + 5-Phospho-alpha-D-ribose 1-diphosphate (R01870, EC 2.4.2.10). Catalysed by orotate phosphoribosyltransferase: GJG85_01485.
6) Orotidine 5'-phosphate <=> UMP. Orotidine 5'-phosphate <=> UMP + CO2 (R00965, EC 4.1.1.23). Catalysed by orotidine-5'-phosphate decarboxylase: pyrF (GJG85_03200).

Phenylacetate degradation, phenylaxetate => acetyl-CoA/succinyl-CoA (module M00878, partly present):
1) Phenylacetic acid <=> Phenylacetyl-CoA. ATP + Phenylacetic acid + CoA <=> AMP + Diphosphate + Phenylacetyl-CoA (R02539, EC 6.2.1.30). Catalysed by phenylacetate-CoA ligase: paaF (GJG85_02725), paaF (GJG85_19580).
2) Phenylacetyl-CoA <=> 2-(1,2-Epoxy-1,2-dihydrophenyl)acetyl-CoA. Phenylacetyl-CoA + Oxygen + NADPH + H+ <=> 2-(1,2-Epoxy-1,2-dihydrophenyl)acetyl-CoA + H2O + NADP+ (R09838, EC 1.14.13.149). Catalysed by ring-1,2-phenylacetyl-CoA epoxidase subunit PaaA: paaA (GJG85_01550); ring-1,2-phenylacetyl-CoA epoxidase subunit PaaC: paaC (GJG85_01540); ring-1,2-phenylacetyl-CoA epoxidase subunit PaaD: paaJ (GJG85_01535); ring-1,2-phenylacetyl-CoA epoxidase subunit PaaE: paaK (GJG85_01530).
3) 2-(1,2-Epoxy-1,2-dihydrophenyl)acetyl-CoA <=> 2-Oxepin-2(3H)-ylideneacetyl-CoA (R09837, EC 5.3.3.18). Catalysed by 2-(1,2-epoxy-1,2-dihydrophenyl)acetyl-CoA isomerase: GJG85_02735.
4) 2-Oxepin-2(3H)-ylideneacetyl-CoA <=> 3-Oxo-5,6-dehydrosuberyl-CoA semialdehyde. Reaction R09836.
5) 3-Oxo-5,6-dehydrosuberyl-CoA semialdehyde <=> 3-Oxo-5,6-dehydrosuberyl-CoA. Reaction R09820.
6) 3-Oxo-5,6-dehydrosuberyl-CoA <=> 5-Carboxy-2-pentenoyl-CoA. 3-Oxo-5,6-dehydrosuberyl-CoA + CoA <=> 5-Carboxy-2-pentenoyl-CoA + Acetyl-CoA (R09839, EC 2.3.1.223). Catalysed by 2-(1,2-epoxy-1,2-dihydrophenyl)acetyl-CoA isomerase: GJG85_02735.
7) 5-Carboxy-2-pentenoyl-CoA <=> (3S)-3-Hydroxyadipyl-CoA. 5-Carboxy-2-pentenoyl-CoA + H2O <=> (3S)-3-Hydroxyadipyl-CoA (R06942, EC 4.2.1.17). Catalysed by enoyl-CoA hydratase: GJG85_02750.
8) (3S)-3-Hydroxyadipyl-CoA <=> 3-Oxoadipyl-CoA. (3S)-3-Hydroxyadipyl-CoA + NAD+ <=> 3-Oxoadipyl-CoA + NADH + H+ (R06941, EC 1.1.1.157). Catalysed by 3-hydroxybutyryl-CoA dehydrogenase: GJG85_19585, GJG85_27445, GJG85_29890.
9) 3-Oxoadipyl-CoA <=> Succinyl-CoA. Succinyl-CoA + Acetyl-CoA <=> CoA + 3-Oxoadipyl-CoA (R00829, EC 2.3.1.16). Catalysed by acetyl-CoA acyltransferase: GJG85_10070, GJG85_14420.

NAD biosynthesis, tryptophan => quinolinate => NAD (module M00912, partly present):
1) L-Tryptophan <=> L-Formylkynurenine. L-Tryptophan + Oxygen <=> L-Formylkynurenine (R00678, EC 1.13.11.11). Catalysed by tryptophan 2,3-dioxygenase: kynA (GJG85_13715).
2) L-Formylkynurenine <=> L-Kynurenine. L-Formylkynurenine + H2O <=> Formate + L-Kynurenine (R01959, EC 3.5.1.9). Catalysed by arylformamidase: kynB (GJG85_13705).
3) L-Kynurenine <=> 3-Hydroxy-L-kynurenine. Reaction R01960.
4) 3-Hydroxy-L-kynurenine <=> 3-Hydroxyanthranilate. 3-Hydroxy-L-kynurenine + H2O <=> 3-Hydroxyanthranilate + L-Alanine (R02668, EC 3.7.1.3). Catalysed by kynureninase: kynU (GJG85_13710).
5) 3-Hydroxyanthranilate <=> 2-Amino-3-carboxymuconate semialdehyde. Reaction R02665.
6) 2-Amino-3-carboxymuconate semialdehyde <=> Quinolinate. Quinolinate + H2O <=> 2-Amino-3-carboxymuconate semialdehyde (R04293). Non-enzymatic.
7) Quinolinate <=> Nicotinate D-ribonucleotide. Reaction R03348 (GJG85_13360), as in step 3 of module M00115.
8) Nicotinate D-ribonucleotide <=> Deamino-NAD+. Reaction R03005 (GJG85_12235, GJG85_21415), as in step 4 of module M00115.
9) Deamino-NAD+ <=> NAD+. Reaction R00189 (nadE), as in step 5 of module M00115. Alternatively: Reaction R00257 (GJG85_12775), as in step 5 of module M00115.

Formaldehyde assimilation, serine pathway (module M00346, partly present):
1) Glycine <=> L-Serine. Reaction R00945 (GJG85_03995, GJG85_22700), as in step 4 of module M00975.
2) L-Serine <=> Hydroxypyruvate. Reaction R00588.
3) Hydroxypyruvate <=> D-Glycerate. D-Glycerate + NAD+ <=> Hydroxypyruvate + NADH + H+ (R01388, EC 1.1.1.29, 1.1.1.81). Catalysed by glycerate dehydrogenase: GJG85_08595; glyoxylate/hydroxypyruvate/2-ketogluconate reductase: GJG85_05480, GJG85_08935; glyoxylate/hydroxypyruvate reductase: GJG85_15685, GJG85_32845.
4) D-Glycerate <=> 2-Phospho-D-glycerate. D-Glycerate + ATP <=> 2-Phospho-D-glycerate + ADP (R08572, EC 2.7.1.165). Catalysed by glycerate 2-kinase: GJG85_10185.
5) 2-Phospho-D-glycerate <=> Phosphoenolpyruvate. Reaction R00658 (GJG85_11220), as in step 2 of module M00003.
6) Phosphoenolpyruvate <=> Oxaloacetate. Reaction R00345 (GJG85_12845), as in step 3 of module M00173.
7) Oxaloacetate <=> (S)-Malate. Reaction R00342 (GJG85_29065), as in step 10 of module M00009.
8) (S)-Malate <=> L-Malyl-CoA. Reaction R01256.
9) L-Malyl-CoA <=> Glyoxylate. Reaction R00473.
10) Glyoxylate <=> Glycine. Reaction R00588.

Xylene degradation, xylene => methylbenzoate (module M00537, partly present):
1) p-Xylene <=> 4-Methylbenzyl alcohol. Reaction R05288.
2) 4-Methylbenzyl alcohol <=> p-Tolualdehyde. 4-Methylbenzyl alcohol + NAD+ <=> p-Tolualdehyde + NADH + H+ (R05282, EC 1.1.1.90). Catalysed by aryl-alcohol dehydrogenase: GJG85_33495.
3) p-Tolualdehyde <=> Toluate. p-Tolualdehyde + NADP+ + H2O <=> Toluate + NADPH + H+ (R05289, EC 1.2.1.28). Catalysed by benzaldehyde dehydrogenase (NAD): GJG85_13730, GJG85_33490.
4) New starting compound: o-Xylene <=> 2-Methylbenzyl alcohol. Reaction R05442.
5) 2-Methylbenzyl alcohol <=> 2-Methylbenzaldehyde. 2-Methylbenzyl alcohol + NAD+ <=> 2-Methylbenzaldehyde + NADH + H+ (R05348, EC 1.1.1.90). Catalysed by aryl-alcohol dehydrogenase: GJG85_33495.
6) 2-Methylbenzaldehyde <=> o-Toluate. 2-Methylbenzaldehyde + NADP+ + H2O <=> o-Toluate + NADPH + H+ (R05663, EC 1.2.1.28). Catalysed by benzaldehyde dehydrogenase (NAD): GJG85_13730, GJG85_33490.
7) New starting compound: m-Xylene <=> 3-Methylbenzyl alcohol. Reaction R05443.
8) 3-Methylbenzyl alcohol <=> 3-Methylbenzaldehyde. 3-Methylbenzyl alcohol + NAD+ <=> 3-Methylbenzaldehyde + NADH + H+ (R05347, EC 1.1.1.90). Catalysed by aryl-alcohol dehydrogenase: GJG85_33495.
9) 3-Methylbenzaldehyde <=> m-Methylbenzoate. 3-Methylbenzaldehyde + NADP+ + H2O <=> m-Methylbenzoate + NADPH + H+ (R05664, EC 1.2.1.28). Catalysed by benzaldehyde dehydrogenase (NAD): GJG85_13730, GJG85_33490.

Thiamine biosynthesis, prokaryotes, AIR (+ DXP/glycine) => TMP/TPP (module M00895, partly present):
1) Sulfur-carrier protein <=> Adenylyl-[sulfur-carrier protein]. Reaction R07459.
2) Adenylyl-[sulfur-carrier protein] <=> Thiocarboxy-[sulfur-carrier protein]. Reaction R07461.
3) New starting compound: Glycine <=> Iminoglycine. Glycine + Oxygen <=> Iminoglycine + Hydrogen peroxide (R07463, EC 1.4.3.19). Catalysed by glycine oxidase: GJG85_01075, GJG85_01990.
4) 1-Deoxy-D-xylulose 5-phosphate + Iminoglycine + Thiocarboxy-[sulfur-carrier protein] <=> 2-[(2R,5Z)-2-Carboxy-4-methylthiazol-5(2H)-ylidene]ethyl phosphate. 1-Deoxy-D-xylulose 5-phosphate + Iminoglycine + Thiocarboxy-[sulfur-carrier protein] <=> 2-[(2R,5Z)-2-Carboxy-4-methylthiazol-5(2H)-ylidene]ethyl phosphate + Sulfur-carrier protein + 2 H2O (R10247, EC 2.8.1.10). Catalysed by thiazole synthase: GJG85_02000.
5) 2-[(2R,5Z)-2-Carboxy-4-methylthiazol-5(2H)-ylidene]ethyl phosphate <=> 2-(2-Carboxy-4-methylthiazol-5-yl)ethyl phosphate. Reaction R09977.
6) New starting compound: Aminoimidazole ribotide <=> 4-Amino-2-methyl-5-(phosphooxymethyl)pyrimidine. Aminoimidazole ribotide + S-Adenosyl-L-methionine <=> 4-Amino-2-methyl-5-(phosphooxymethyl)pyrimidine + 5'-Deoxyadenosine + L-Methionine + Formate + CO (R03472, EC 4.1.99.17). Catalysed by phosphomethylpyrimidine synthase: thiC (GJG85_06075).
7) 4-Amino-2-methyl-5-(phosphooxymethyl)pyrimidine <=> 4-Amino-5-hydroxymethyl-2-methylpyrimidine diphosphate. ATP + 4-Amino-2-methyl-5-(phosphooxymethyl)pyrimidine <=> ADP + 4-Amino-5-hydroxymethyl-2-methylpyrimidine diphosphate (R04509, EC 2.7.4.7). Catalysed by hydroxymethylpyrimidine/phosphomethylpyrimidine kinase: GJG85_04295, thiD (GJG85_10750).
8) 4-Amino-5-hydroxymethyl-2-methylpyrimidine diphosphate + 2-(2-Carboxy-4-methylthiazol-5-yl)ethyl phosphate <=> Thiamin monophosphate. 4-Amino-5-hydroxymethyl-2-methylpyrimidine diphosphate + 2-(2-Carboxy-4-methylthiazol-5-yl)ethyl phosphate <=> Thiamin monophosphate + Diphosphate + CO2 (R10712, EC 2.5.1.3). Catalysed by thiamine-phosphate pyrophosphorylase: thiE (GJG85_02005).
9) Thiamin monophosphate <=> Thiamin diphosphate. ATP + Thiamin monophosphate <=> ADP + Thiamin diphosphate (R00617, EC 2.7.4.16). Catalysed by thiamine-monophosphate kinase: thiL (GJG85_03220).

Pyridoxal phosphate biosynthesis, erythrose-4P => pyridoxal-P (module M00124, partly present):
1) D-Erythrose 4-phosphate <=> 4-Phospho-D-erythronate. Reaction R01825.
2) 4-Phospho-D-erythronate <=> 2-Oxo-3-hydroxy-4-phosphobutanoate. Reaction R04210.
3) 2-Oxo-3-hydroxy-4-phosphobutanoate <=> O-Phospho-4-hydroxy-L-threonine. O-Phospho-4-hydroxy-L-threonine + 2-Oxoglutarate <=> 2-Oxo-3-hydroxy-4-phosphobutanoate + L-Glutamate (R05085, EC 2.6.1.52). Catalysed by phosphoserine aminotransferase: serC.
4) O-Phospho-4-hydroxy-L-threonine <=> 2-Amino-3-oxo-4-phosphonooxybutyrate. O-Phospho-4-hydroxy-L-threonine + NAD+ <=> 2-Amino-3-oxo-4-phosphonooxybutyrate + NADH + H+ (R05681, EC 1.1.1.262). Catalysed by 4-hydroxythreonine-4-phosphate dehydrogenase: pdxA (GJG85_14370).
5) 2-Amino-3-oxo-4-phosphonooxybutyrate <=> 3-Amino-2-oxopropyl phosphate. 2-Amino-3-oxo-4-phosphonooxybutyrate <=> 3-Amino-2-oxopropyl phosphate + CO2 (R07406, EC 1.1.1.262). Catalysed by 4-hydroxythreonine-4-phosphate dehydrogenase: pdxA.
6) 3-Amino-2-oxopropyl phosphate <=> Pyridoxine phosphate. 3-Amino-2-oxopropyl phosphate + 1-Deoxy-D-xylulose 5-phosphate <=> Pyridoxine phosphate + Orthophosphate + 2 H2O (R05838, EC 2.6.99.2). Catalysed by pyridoxine 5-phosphate synthase: pdxJ (GJG85_05645).
7) Pyridoxine phosphate <=> Pyridoxal phosphate. Pyridoxine phosphate + Oxygen <=> Hydrogen peroxide + Pyridoxal phosphate (R00278, EC 1.4.3.5). Catalysed by pyridoxamine 5'-phosphate oxidase: GJG85_08735, pdxH (GJG85_13665).

Trehalose biosynthesis, D-glucose-1P => trehalose (module M00565, partly present):
1) D-Glucose 1-phosphate <=> ADP-glucose. Reaction R00948.
2) ADP-glucose <=> Amylose. Reaction R02421.
3) Amylose <=> Starch (R02110, EC 2.4.1.18). Catalysed by 1,4-alpha-glucan branching enzyme: glgB (GJG85_33580).
4) Starch <=> Maltodextrin. Starch + n H2O <=> (n+1) Maltodextrin (R11261, EC 3.2.1.68). Catalysed by isoamylase: glgX (GJG85_33585).
5) Maltodextrin <=> 1-alpha-D-[(1->4)-alpha-D-Glucosyl](n-1)-alpha-D-glucopyranoside (R01824, EC 5.4.99.15). Catalysed by (1->4)-alpha-D-glucan 1-alpha-D-glucosylmutase: treY (GJG85_33600).
6) 1-alpha-D-[(1->4)-alpha-D-Glucosyl](n-1)-alpha-D-glucopyranoside <=> alpha,alpha-Trehalose. 1-alpha-D-[(1->4)-alpha-D-Glucosyl](n-1)-alpha-D-glucopyranoside + H2O <=> alpha,alpha-Trehalose + Maltodextrin (R11256, EC 3.2.1.141). Catalysed by maltooligosyltrehalose trehalohydrolase: treZ (GJG85_33590).

Ketone body biosynthesis, acetyl-CoA => acetoacetate/3-hydroxybutyrate/acetone (module M00088, partly present):
1) Acetyl-CoA <=> Acetoacetyl-CoA. Reaction R00238 (GJG85_09230, GJG85_14705, GJG85_29895, GJG85_30355, GJG85_10070, GJG85_14420), as in step 28 of module M00087.
2) Acetoacetyl-CoA + Acetyl-CoA <=> (S)-3-Hydroxy-3-methylglutaryl-CoA. Reaction R01978.
3) (S)-3-Hydroxy-3-methylglutaryl-CoA <=> Acetoacetate + Acetyl-CoA. Reaction R01360 (GJG85_08605, GJG85_15690, GJG85_24445), as in step 8 of module M00036.
4) Acetoacetate <=> (R)-3-Hydroxybutanoate. (R)-3-Hydroxybutanoate + NAD+ <=> Acetoacetate + NADH + H+ (R01361, EC 1.1.1.30). Catalysed by 3-hydroxybutyrate dehydrogenase: GJG85_11775, GJG85_25540.
5) From the product of step 3: Acetoacetate <=> Acetone. Acetoacetate <=> Acetone + CO2 (R01366, EC 4.1.1.4). Catalysed by acetoacetate decarboxylase: GJG85_25545.

GABA (gamma-Aminobutyrate) shunt (module M00027, partly present):
1) L-Glutamate <=> 4-Aminobutanoate. Reaction R00261.
2) 4-Aminobutanoate <=> Succinate semialdehyde. 4-Aminobutanoate + 2-Oxoglutarate <=> Succinate semialdehyde + L-Glutamate (R01648, EC 2.6.1.19). Catalysed by 4-aminobutyrate aminotransferase: GJG85_23910.
3) Succinate semialdehyde <=> Succinate. Succinate semialdehyde + NAD+ + H2O <=> Succinate + NADH + H+ (R00713, EC 1.2.1.16). Catalysed by succinate-semialdehyde dehydrogenase / glutarate-semialdehyde dehydrogenase: GJG85_18880, gabD (GJG85_23915), gabD (GJG85_29460), GJG85_32625, GJG85_32830. Alternatively: Succinate semialdehyde + NADP+ + H2O <=> Succinate + NADPH + H+ (R00714, EC 1.2.1.16, 1.2.1.79). Catalysed by succinate-semialdehyde dehydrogenase / glutarate-semialdehyde dehydrogenase: GJG85_18880, gabD, GJG85_32625, GJG85_32830.

GABA biosynthesis, prokaryotes, putrescine => GABA (module M00136, partly present):
1) Putrescine <=> gamma-L-Glutamylputrescine. Reaction R07414.
2) gamma-L-Glutamylputrescine <=> gamma-Glutamyl-gamma-aminobutyraldehyde. gamma-L-Glutamylputrescine + H2O + Oxygen <=> gamma-Glutamyl-gamma-aminobutyraldehyde + Ammonia + Hydrogen peroxide (R07415, EC 1.4.3.-). Catalysed by gamma-glutamylputrescine oxidase: GJG85_23485.
